One subsystem of Leptolyngbya_sp.O-77 (paromita98/RECONSTRUCTION-OF-GENOME-SCALE-METABOLIC-MODEL), a genome-scale metabolic model of an organism or community that the file does not name: 4 reactions and 2 genes.

1. L-Leucine:2-oxoglutarate aminotransferase, EC 2.6.1.42
   2-Oxoglutarate + L-Leucine <-> L-Glutamate + 4MOP  (cytosol)
   Genes: NZ_AP017367_1_1129919_1129038

2. L-Valine:2-oxoglutarate aminotransferase, EC 2.6.1.42
   2-Oxoglutarate + L-Valine <-> L-Glutamate + 3-Methyl-2-oxobutanoate  (cytosol)
   Genes: NZ_AP017367_1_1129919_1129038

3. L-Isoleucine:2-oxoglutarate aminotransferase, EC 2.6.1.42
   2-Oxoglutarate + L-Isoleucine <-> L-Glutamate + 3MOP  (cytosol)
   Genes: NZ_AP017367_1_1129919_1129038

4. L-Valine:pyruvate aminotransferase, EC 2.6.1.66
   Pyruvate + L-Valine <-> L-Alanine + 3-Methyl-2-oxobutanoate  (cytosol)
   Genes: NZ_AP017367_1_1375242_1373995

Subsystem: L-alanine biosynthesis I